One subsystem of results_no_weight_file (opencobra/cobratoolbox), a genome-scale metabolic model of Escherichia coli str. K-12 substr. MG1655: 108 reactions.
The model file names no subsystems; reactions are grouped by the subsystem or pathway that their identifiers have in BiGG, VMH, KEGG or MetaCyc, so a group may be only a fragment of its pathway.

1. Carbon-dioxide:ammonia ligase
   2 ATP C10H12N5O13P3 + CO2 + H2O + NH3 <-> 2 ADP C10H12N5O10P2 + cbp + Phosphate  (cytosol)

2. N-Carbamoyl-L-aspartate amidohydrolase
   N-Carbamoyl-L-aspartate + H2O <-> asp-L + CO2 + NH3  (cytosol)

3. L-Aspartate:2-oxoglutarate aminotransferase
   akg + asp-L <-> glu-L + oaa  (cytosol)

4. L-glutamate:NAD+ oxidoreductase (transaminating)
   2 glu-L + NAD+ <-> akg + H+ + NADH + L-Glutamine  (cytosol)

5. L-Glutamate:NADP+ oxidoreductase (transaminating)
   2 glu-L + NADP+ <-> akg + H+ + NADPH + L-Glutamine  (cytosol)

6. L-Glutamate:ammonia ligase (ADP-forming)
   ATP C10H12N5O13P3 + glu-L + NH3 <-> ADP C10H12N5O10P2 + Phosphate + L-Glutamine  (cytosol)

7. L-Glutamine amidohydrolase
   H2O + L-Glutamine <-> glu-L + NH3  (cytosol)

8. L-Glutamate:NAD+ oxidoreductase (deaminating)
   glu-L + H2O + NAD+ <-> akg + H+ + NADH + NH3  (cytosol)

9. L-Glutamate:NADP+ oxidoreductase (deaminating)
   glu-L + H2O + NADP+ <-> akg + H+ + NADPH + NH3  (cytosol)

10. L-Alanine:2-oxoglutarate aminotransferase
   akg + L-Alanine <-> glu-L + pyr  (cytosol)

11. L-Glutamate 1-carboxy-lyase
   glu-L <-> 4-Aminobutanoate + CO2  (cytosol)

12. 4-Aminobutanoate:2-oxoglutarate aminotransferase
   4-Aminobutanoate + akg <-> glu-L + Succinic semialdehyde  (cytosol)

13. L-aspartate:L-glutamine amido-ligase (AMP-forming)
   asp-L + ATP C10H12N5O13P3 + H2O + L-Glutamine <-> AMP C10H12N5O7P + glu-L + Diphosphate + L-Asparagine  (cytosol)

14. L-Aspartate:ammonia ligase (AMP-forming)
   asp-L + ATP C10H12N5O13P3 + NH3 <-> AMP C10H12N5O7P + Diphosphate + L-Asparagine  (cytosol)

15. L-Asparagine amidohydrolase
   H2O + L-Asparagine <-> asp-L + NH3  (cytosol)

16. L-Aspartic acid:oxygen oxidoreductase (deaminating)
   asp-L + H2O + O2 <-> h2o2 + oaa + NH3  (cytosol)

17. 2-Oxosuccinamate amidohydrolase
   H2O + 2-Oxosuccinamate <-> oaa + NH3  (cytosol)

18. D-Aspartate:oxygen oxidoreductase (deaminating)
   H2O + O2 + D-Aspartate <-> h2o2 + oaa + NH3  (cytosol)

19. L-Alanine:2-oxo-acid aminotransferase
   oaa + L-Alanine <-> asp-L + pyr  (cytosol)

20. L-Aspartate 4-carboxy-lyase
   asp-L <-> CO2 + L-Alanine  (cytosol)

21. L-Alanine:glyoxylate aminotransferase
   glx + L-Alanine <-> gly + pyr  (cytosol)

22. L-Alanine:NAD+ oxidoreductase (deaminating)
   H2O + NAD+ + L-Alanine <-> H+ + NADH + pyr + NH3  (cytosol)

23. L-Glutamine:pyruvate aminotransferase
   pyr + L-Glutamine <-> L-Alanine + 2-Oxoglutaramate  (cytosol)

24. 2-Oxoglutaramate amidohydrolase
   H2O + 2-Oxoglutaramate <-> akg + NH3  (cytosol)

25. Acetyl-CoA:L-aspartate N-acetyltransferase
   Acetyl-CoA + asp-L <-> CoA + N-Acetyl-L-aspartate  (cytosol)

26. N-Acetyl-L-aspartate amidohydrolase
   H2O + N-Acetyl-L-aspartate <-> ac + asp-L  (cytosol)

27. L-Aspartate ammonia-lyase
   asp-L <-> fum + NH3  (cytosol)

28. N-(L-Argininosuccinate) arginie-lyase
   N(omega)-(L-Arginino)succinate <-> arg-L + fum  (cytosol)

29. L-Aspartate racemase
   asp-L <-> D-Aspartate  (cytosol)

30. L-Citrulline:L-aspartate ligase (AMP-forming)
   asp-L + ATP C10H12N5O13P3 + Citrulline <-> AMP C10H12N5O7P + N(omega)-(L-Arginino)succinate + Diphosphate  (cytosol)

31. L-Asparagine:2-oxo-acid aminotransferase
   2-Oxo acid + L-Asparagine <-> 2-Oxosuccinamate + L-Amino acid  (cytosol)

32. L-1-Pyrroline-5-carboxylate:NAD+ oxidoreductase
   1-Pyrroline-5-carboxylate + 2 H2O + NAD+ <-> glu-L + H+ + NADH  (cytosol)

33. L-1-Pyrroline-5-carboxylate:NAD+ oxidoreductase
   1-Pyrroline-5-carboxylate + 2 H2O + NADP+ <-> glu-L + H+ + NADPH  (cytosol)

34. L-Glutamine:D-fructose-6-phosphate aminotransferase (hexose
   f6p + L-Glutamine <-> D-Glucosamine 6-phosphate + glu-L  (cytosol)

35. Succinate-semialdehyde:NAD+ oxidoreductase
   H2O + NAD+ + Succinic semialdehyde <-> H+ + NADH + succ  (cytosol)

36. Succinate-semialdehyde:NADP+ oxidoreductase
   H2O + NADP+ + Succinic semialdehyde <-> H+ + NADPH + succ  (cytosol)

37. Carbon-dioxide:ammonia ligase
   CO2 + H2O + 2 ATP C10H12N5O13P3 + NH3 <-> Phosphate + 2 ADP C10H12N5O10P2 + cbp  (extracellular space)

38. N-Carbamoyl-L-aspartate amidohydrolase
   H2O + N-Carbamoyl-L-aspartate <-> asp-L + CO2 + NH3  (extracellular space)

39. L-Aspartate:2-oxoglutarate aminotransferase
   akg + asp-L <-> glu-L + oaa  (extracellular space)

40. L-glutamate:NAD+ oxidoreductase (transaminating)
   2 glu-L + NAD+ <-> akg + H+ + L-Glutamine + NADH  (extracellular space)

41. L-Glutamate:NADP+ oxidoreductase (transaminating)
   2 glu-L + NADP+ <-> akg + H+ + L-Glutamine + NADPH  (extracellular space)

42. L-Glutamate:ammonia ligase (ADP-forming)
   glu-L + ATP C10H12N5O13P3 + NH3 <-> Phosphate + ADP C10H12N5O10P2 + L-Glutamine  (extracellular space)

43. L-Glutamine amidohydrolase
   H2O + L-Glutamine <-> glu-L + NH3  (extracellular space)

44. L-Glutamate:NAD+ oxidoreductase (deaminating)
   glu-L + H2O + NAD+ <-> akg + H+ + NH3 + NADH  (extracellular space)

45. L-Glutamate:NADP+ oxidoreductase (deaminating)
   glu-L + H2O + NADP+ <-> akg + H+ + NH3 + NADPH  (extracellular space)

46. L-Alanine:2-oxoglutarate aminotransferase
   akg + L-Alanine <-> glu-L + pyr  (extracellular space)

47. L-Glutamate 1-carboxy-lyase
   glu-L <-> 4-Aminobutanoate + CO2  (extracellular space)

48. 4-Aminobutanoate:2-oxoglutarate aminotransferase
   4-Aminobutanoate + akg <-> glu-L + Succinic semialdehyde  (extracellular space)

49. L-aspartate:L-glutamine amido-ligase (AMP-forming)
   asp-L + H2O + ATP C10H12N5O13P3 + L-Glutamine <-> AMP C10H12N5O7P + glu-L + Diphosphate + L-Asparagine  (extracellular space)

50. L-Aspartate:ammonia ligase (AMP-forming)
   asp-L + ATP C10H12N5O13P3 + NH3 <-> AMP C10H12N5O7P + Diphosphate + L-Asparagine  (extracellular space)

51. L-Asparagine amidohydrolase
   H2O + L-Asparagine <-> asp-L + NH3  (extracellular space)

52. L-Aspartic acid:oxygen oxidoreductase (deaminating)
   asp-L + H2O + O2 <-> h2o2 + NH3 + oaa  (extracellular space)

53. 2-Oxosuccinamate amidohydrolase
   H2O + 2-Oxosuccinamate <-> NH3 + oaa  (extracellular space)

54. D-Aspartate:oxygen oxidoreductase (deaminating)
   H2O + O2 + D-Aspartate <-> h2o2 + NH3 + oaa  (extracellular space)

55. L-Alanine:2-oxo-acid aminotransferase
   oaa + L-Alanine <-> asp-L + pyr  (extracellular space)

56. L-Aspartate 4-carboxy-lyase
   asp-L <-> CO2 + L-Alanine  (extracellular space)

57. L-Alanine:glyoxylate aminotransferase
   glx + L-Alanine <-> gly + pyr  (extracellular space)

58. L-Alanine:NAD+ oxidoreductase (deaminating)
   H2O + NAD+ + L-Alanine <-> H+ + pyr + NH3 + NADH  (extracellular space)

59. L-Glutamine:pyruvate aminotransferase
   pyr + L-Glutamine <-> L-Alanine + 2-Oxoglutaramate  (extracellular space)

60. 2-Oxoglutaramate amidohydrolase
   H2O + 2-Oxoglutaramate <-> akg + NH3  (extracellular space)

61. Acetyl-CoA:L-aspartate N-acetyltransferase
   asp-L + Acetyl-CoA <-> CoA + N-Acetyl-L-aspartate  (extracellular space)

62. N-Acetyl-L-aspartate amidohydrolase
   H2O + N-Acetyl-L-aspartate <-> ac + asp-L  (extracellular space)

63. L-Aspartate ammonia-lyase
   asp-L <-> fum + NH3  (extracellular space)

64. N-(L-Argininosuccinate) arginie-lyase
   N(omega)-(L-Arginino)succinate <-> arg-L + fum  (extracellular space)

65. L-Aspartate racemase
   asp-L <-> D-Aspartate  (extracellular space)

66. L-Citrulline:L-aspartate ligase (AMP-forming)
   asp-L + ATP C10H12N5O13P3 + Citrulline <-> AMP C10H12N5O7P + Diphosphate + N(omega)-(L-Arginino)succinate  (extracellular space)

67. L-Asparagine:2-oxo-acid aminotransferase
   2-Oxo acid + L-Asparagine <-> 2-Oxosuccinamate + L-Amino acid  (extracellular space)

68. L-1-Pyrroline-5-carboxylate:NAD+ oxidoreductase
   2 H2O + NAD+ + 1-Pyrroline-5-carboxylate <-> glu-L + H+ + NADH  (extracellular space)

69. L-1-Pyrroline-5-carboxylate:NAD+ oxidoreductase
   2 H2O + NADP+ + 1-Pyrroline-5-carboxylate <-> glu-L + H+ + NADPH  (extracellular space)

70. L-Glutamine:D-fructose-6-phosphate aminotransferase (hexose
   f6p + L-Glutamine <-> D-Glucosamine 6-phosphate + glu-L  (extracellular space)

71. Succinate-semialdehyde:NAD+ oxidoreductase
   H2O + NAD+ + Succinic semialdehyde <-> H+ + succ + NADH  (extracellular space)

72. Succinate-semialdehyde:NADP+ oxidoreductase
   H2O + NADP+ + Succinic semialdehyde <-> H+ + succ + NADPH  (extracellular space)

73. Carbon-dioxide:ammonia ligase
   CO2 + H2O + 2 ATP C10H12N5O13P3 + NH3 <-> Phosphate + 2 ADP C10H12N5O10P2 + cbp  (periplasm)

74. N-Carbamoyl-L-aspartate amidohydrolase
   H2O + N-Carbamoyl-L-aspartate <-> asp-L + CO2 + NH3  (periplasm)

75. L-Aspartate:2-oxoglutarate aminotransferase
   akg + asp-L <-> glu-L + oaa  (periplasm)

76. L-glutamate:NAD+ oxidoreductase (transaminating)
   2 glu-L + NAD+ <-> akg + H+ + L-Glutamine + NADH  (periplasm)

77. L-Glutamate:NADP+ oxidoreductase (transaminating)
   2 glu-L + NADP+ <-> akg + H+ + L-Glutamine + NADPH  (periplasm)

78. L-Glutamate:ammonia ligase (ADP-forming)
   glu-L + ATP C10H12N5O13P3 + NH3 <-> Phosphate + ADP C10H12N5O10P2 + L-Glutamine  (periplasm)

79. L-Glutamine amidohydrolase
   H2O + L-Glutamine <-> glu-L + NH3  (periplasm)

80. L-Glutamate:NAD+ oxidoreductase (deaminating)
   glu-L + H2O + NAD+ <-> akg + H+ + NH3 + NADH  (periplasm)

81. L-Glutamate:NADP+ oxidoreductase (deaminating)
   glu-L + H2O + NADP+ <-> akg + H+ + NH3 + NADPH  (periplasm)

82. L-Alanine:2-oxoglutarate aminotransferase
   akg + L-Alanine <-> glu-L + pyr  (periplasm)

83. L-Glutamate 1-carboxy-lyase
   glu-L <-> 4-Aminobutanoate + CO2  (periplasm)

84. 4-Aminobutanoate:2-oxoglutarate aminotransferase
   4-Aminobutanoate + akg <-> glu-L + Succinic semialdehyde  (periplasm)

85. L-aspartate:L-glutamine amido-ligase (AMP-forming)
   asp-L + H2O + ATP C10H12N5O13P3 + L-Glutamine <-> AMP C10H12N5O7P + glu-L + Diphosphate + L-Asparagine  (periplasm)

86. L-Aspartate:ammonia ligase (AMP-forming)
   asp-L + ATP C10H12N5O13P3 + NH3 <-> AMP C10H12N5O7P + Diphosphate + L-Asparagine  (periplasm)

87. L-Asparagine amidohydrolase
   H2O + L-Asparagine <-> asp-L + NH3  (periplasm)

88. L-Aspartic acid:oxygen oxidoreductase (deaminating)
   asp-L + H2O + O2 <-> h2o2 + NH3 + oaa  (periplasm)

89. 2-Oxosuccinamate amidohydrolase
   H2O + 2-Oxosuccinamate <-> NH3 + oaa  (periplasm)

90. D-Aspartate:oxygen oxidoreductase (deaminating)
   H2O + O2 + D-Aspartate <-> h2o2 + NH3 + oaa  (periplasm)

91. L-Alanine:2-oxo-acid aminotransferase
   oaa + L-Alanine <-> asp-L + pyr  (periplasm)

92. L-Aspartate 4-carboxy-lyase
   asp-L <-> CO2 + L-Alanine  (periplasm)

93. L-Alanine:glyoxylate aminotransferase
   glx + L-Alanine <-> gly + pyr  (periplasm)

94. L-Alanine:NAD+ oxidoreductase (deaminating)
   H2O + NAD+ + L-Alanine <-> H+ + pyr + NH3 + NADH  (periplasm)

95. L-Glutamine:pyruvate aminotransferase
   pyr + L-Glutamine <-> L-Alanine + 2-Oxoglutaramate  (periplasm)

96. 2-Oxoglutaramate amidohydrolase
   H2O + 2-Oxoglutaramate <-> akg + NH3  (periplasm)

97. Acetyl-CoA:L-aspartate N-acetyltransferase
   asp-L + Acetyl-CoA <-> CoA + N-Acetyl-L-aspartate  (periplasm)

98. N-Acetyl-L-aspartate amidohydrolase
   H2O + N-Acetyl-L-aspartate <-> ac + asp-L  (periplasm)

99. L-Aspartate ammonia-lyase
   asp-L <-> fum + NH3  (periplasm)

100. N-(L-Argininosuccinate) arginie-lyase
   N(omega)-(L-Arginino)succinate <-> arg-L + fum  (periplasm)

101. L-Aspartate racemase
   asp-L <-> D-Aspartate  (periplasm)

102. L-Citrulline:L-aspartate ligase (AMP-forming)
   asp-L + ATP C10H12N5O13P3 + Citrulline <-> AMP C10H12N5O7P + Diphosphate + N(omega)-(L-Arginino)succinate  (periplasm)

103. L-Asparagine:2-oxo-acid aminotransferase
   2-Oxo acid + L-Asparagine <-> 2-Oxosuccinamate + L-Amino acid  (periplasm)

104. L-1-Pyrroline-5-carboxylate:NAD+ oxidoreductase
   2 H2O + NAD+ + 1-Pyrroline-5-carboxylate <-> glu-L + H+ + NADH  (periplasm)

105. L-1-Pyrroline-5-carboxylate:NAD+ oxidoreductase
   2 H2O + NADP+ + 1-Pyrroline-5-carboxylate <-> glu-L + H+ + NADPH  (periplasm)

106. L-Glutamine:D-fructose-6-phosphate aminotransferase (hexose
   f6p + L-Glutamine <-> D-Glucosamine 6-phosphate + glu-L  (periplasm)

107. Succinate-semialdehyde:NAD+ oxidoreductase
   H2O + NAD+ + Succinic semialdehyde <-> H+ + succ + NADH  (periplasm)

108. Succinate-semialdehyde:NADP+ oxidoreductase
   H2O + NADP+ + Succinic semialdehyde <-> H+ + succ + NADPH  (periplasm)

Subsystem: Alanine, aspartate and glutamate metabolism